One subsystem of SRR9220024.asm1 (Gibbons-Lab/2021_microbiome_course_data), a genome-scale metabolic model of an organism or community that the file does not name: 8 reactions and 3 genes.
The model file names no subsystems; reactions are grouped by the subsystem or pathway that their identifiers have in BiGG, VMH, KEGG or MetaCyc, so a group may be only a fragment of its pathway.

- L 2 Aminoadipate 6 semialdehyde + H2O + NAD+ => L 2 Aminoadipate + 2 H+ + NADH in the cytosol. L-aminoadipate-semialdehyde dehydrogenase (NADH) (EC 1.2.1.31), no gene assigned. Rhea 12308, 12309; KEGG R03102; MetaNetX MNXR95158.
- 2 Oxoadipate + L-Glutamate <=> L 2 Aminoadipate + 2-Oxoglutarate in the cytosol. 2 aminoadipate transaminase (EC 2.6.1.39), encoded by k141_65_4. Rhea 12601, 12602; KEGG R01939; MetaNetX MNXR95160.
- 5-Aminopentanoate + 2-Oxoglutarate <=> L-Glutamate + 5-Oxopentanoate in the cytosol. 5-aminopentanoate:2-oxoglutarate aminotransferase (EC 2.6.1.48), no gene assigned. Rhea 10212, 10213; KEGG R02274; MetaNetX MNXR95904.
- H2O + NAD+ + 5-Oxopentanoate <=> Glutarate + 2 H+ + NADH in the cytosol. Glutarate-semialdehyde:NAD+ oxidoreductase (EC 1.2.1.20), encoded by k141_17_19. Rhea 12064, 12065; KEGG R02401; MetaNetX MNXR102248.
- ATP + CoA + Glutarate => ADP + Glutaryl-CoA mitochondria + Phosphate in the cytosol. Glutaryl-CoA synthetase (EC 6.2.1.6), no gene assigned. Rhea 14169, 14170; KEGG R02402; MetaNetX MNXR100212.
- S-Glutaryldihydrolipoamide + CoA <=> Dihydrolipoamide + Glutaryl-CoA mitochondria in the cytosol. Glutaryl CoAdihydrolipoamide S succinyltransferase (EC 2.3.1.61), encoded by k141_65_49. MetaNetX MNXR100213.
- FAD + Glutaryl-CoA mitochondria + H+ => Crotonoyl-CoA + CO2 + FADH2 in the cytosol. Glutaryl-CoA dehydrogenase (citosol) (EC 1.3.8.6, 1.3.99.7), no gene assigned. Rhea 13389, 13390; KEGG R02487; MetaNetX MNXR100293.
- 2 Oxoadipate + H+ + Lipoamide => S-Glutaryldihydrolipoamide + CO2 in the cytosol. 2 Oxoadipatelipoamde 2 oxidoreductase decarboxylating and acceptor succinylating (EC 1.2.4.2), encoded by k141_65_49. MetaNetX MNXR102246.

Subsystem: Lysine metabolism